Gut microbiome atlas model msp_0280: Tryptophan metabolism
Organism: Sutterella wadsworthensis 2 (metagenomic species pangenome msp_0280)
11 reactions.
The model file names no subsystems; reactions are grouped by the subsystem or pathway that their identifiers have in BiGG, VMH, KEGG or MetaCyc, so a group may be only a fragment of its pathway.

reaction | equation | compartment | EC | gene rule | PMID
rxn00729: N-Formylanthranilate amidohydrolase | H2O + Formylanthranilate <=> Formate + H+ + Anthranilate | cytosol | 3.5.1.9 | - | -
rxn01437: N-Formyl-L-kynurenine amidohydrolase | H2O + N-Formylkynurenine <=> Formate + H+ + L-Kynurenine | cytosol | 3.5.1.9 | - | -
rxn03362: Aryl-formylamine amidohydrolase | H2O + 5-Hydroxy-N-formylkynurenine <=> Formate + H+ + 5-Hydroxykynurenine | cytosol | 3.5.1.9 | - | -
rxn01564: Tryptamine:oxygen oxidoreductase(deaminating)(flavin-containing) | H2O + O2 + Tryptamine => NH3 + H2O2 + Indoleacetaldehyde | cytosol | 1.4.3.4, 1.4.3.6, 1.4.3.22 | - | -
rxn01937: Indole-3-acetaldehyde:NAD+ oxidoreductase | H2O + NAD + Indoleacetaldehyde => NADH + 2 H+ + Indoleacetate | cytosol | 1.2.1.3 | - | -
rxn02219: 3-Indoleacetonitrile aminohydrolase | 2 H2O + 3-Indoleacetonitrile <=> NH3 + Indoleacetate | cytosol | 3.5.5.1 | - | -
rxn02081: 5-Hydroxytryptamine:oxygen | H2O + O2 + Serotonin => NH3 + H2O2 + 5-Hydroxyindoleacetaldehyde | cytosol | 1.4.3.4 | - | -
rxn03354: 5-Hydroxyindoleacetaldehyde:NAD+ oxidoreductase | H2O + NAD + 5-Hydroxyindoleacetaldehyde => NADH + 2 H+ + 5-Hydroxyindoleacetate | cytosol | 1.2.1.3 | - | -
rxn02222: Indole-3-acetamide amidohydrolase | H2O + Indole-3-acetamide => NH3 + Indoleacetate | cytosol | 3.5.1.4 | - | -
rxn03358: 3-Hydroxykynurenamine:oxygen | O2 + 3-Hydroxykynurenamine => NH3 + H2O2 + Quinoline-4,8-diol | cytosol | 1.4.3.4 | - | -
rxn03359: 5-Hydroxykynurenamine:oxygen | O2 + 5-Hydroxykynurenamine => NH3 + H2O2 + Quinoline-4,6-diol | cytosol | 1.4.3.4 | - | -